One subsystem of GCF_000349945.1 (allons42/eBiota), a genome-scale metabolic model of an organism or community that the file does not name: 14 reactions and 25 genes.
The model file names no subsystems; reactions are grouped by the subsystem or pathway that their identifiers have in BiGG, VMH, KEGG or MetaCyc, so a group may be only a fragment of its pathway.

- Glycolaldehyde + H2O + NAD+ → Glycolate + 2 H+ + NADH in the cytosol. Glycolaldehyde dehydrogenase (EC 1.2.1.21), encoded by WP_015451682.1 or WP_015451943.1 or WP_015452125.1.
- ATP + 2 Amino 4 hydroxy 6 hydroxymethyl 7 8 dihydropteridine → AMP + H+ + 2 Amino 4 hydroxy 6 hydroxymethyl 7 8 dihydropteridine diphosphate C7H8N5O8P2 in the cytosol. 2-amino-4-hydroxy-6-hydroxymethyldihydropteridine diphosphokinase, encoded by WP_015437047.1.
- 4-Aminobenzoate + 2 Amino 4 hydroxy 6 hydroxymethyl 7 8 dihydropteridine diphosphate C7H8N5O8P2 → Dihydropteroate + Diphosphate in the cytosol. Dihydropteroate synthase (EC 2.5.1.15), encoded by WP_015436679.1.
- 7,8-Dihydrofolate + NADP+ ⇌ NADPH + Folate in the cytosol. Dihydrofolate reductase, encoded by WP_015434929.1.
- NADPH + Folate → 7,8-Dihydrofolate + NADP+ in the cytosol. Folate reductase (EC 1.5.1.3), encoded by WP_015434929.1.
- 5-Formyltetrahydrofolate + H+ → H2O + 5,10-Methenyltetrahydrofolate in the cytosol. Aminomethyltransferase (EC 2.1.2.10), encoded by WP_015451875.1.
- H2O + 5,10-Methenyltetrahydrofolate ⇌ 10-Formyltetrahydrofolate + H+ in the cytosol. Methenyltetrahydrofolate cyclohydrolase (EC 3.5.4.9), encoded by WP_015435084.1 or WP_015451801.1.
- 10-Formyltetrahydrofolate + H2O → Formate + H+ + 5,6,7,8-Tetrahydrofolate in the cytosol. Formyltetrahydrofolate deformylase (EC 3.5.1.10), encoded by WP_015438003.1 or WP_041658037.1.
- Glycine + NAD+ + 5,6,7,8-Tetrahydrofolate → CO2 + 5,10-Methylenetetrahydrofolate + NADH + Ammonium in the cytosol. Glycine Cleavage System (EC 2.1.2.10), encoded by WP_015451834.1 or WP_015451875.1 or (WP_015435074.1 and WP_015435853.1 and WP_156822223.1) or (WP_015435074.1 and WP_015435853.1 and WP_015435854.1 and WP_015451875.1) or (WP_015435074.1 and WP_015435853.1 and WP_015435854.1 and WP_156822223.1) or (WP_015435444.1 and WP_015435853.1 and WP_015435854.1 and WP_156822223.1) or (WP_015435444.1 and WP_015452307.1 and WP_015452310.1 and WP_015452311.1).
- 5,10-Methylenetetrahydrofolate + NADP+ ⇌ 5,10-Methenyltetrahydrofolate + NADPH in the cytosol. Methylenetetrahydrofolate dehydrogenase (NADP) (EC 1.5.1.5), encoded by WP_015435084.1 or WP_015451801.1.
- H2O + 5,10-Methenyltetrahydrofolate → 5-Formyltetrahydrofolate + H+ in the cytosol. Tetrahydrofolate aminomethyltransferase (EC 2.1.2.10), encoded by WP_015451844.1.
- 5-Formyltetrahydrofolate + ATP → ADP + 5,10-Methenyltetrahydrofolate + Phosphate in the cytosol. 5 formethyltetrahydrofolate cyclo ligase (EC 6.3.3.2), encoded by WP_041657672.1.
- 5,10-Methylenetetrahydrofolate + NAD+ → 5,10-Methenyltetrahydrofolate + NADH in the cytosol. Methylenetetrahydrofolate dehydrogenase  NAD (EC 1.5.1.15), encoded by WP_015436736.1 or WP_015451801.1.
- 2 H+ + 5,10-Methylenetetrahydrofolate + NADPH → 5-Methyltetrahydrofolate + NADP+ in the cytosol. 5 10 methylenetetrahydrofolatereductase  NADPH (EC 1.5.1.20), encoded by WP_015434196.1 or WP_015451823.1.

Subsystem: Folate Metabolism